EMBL GEMs Blautia producta ATCC 27340 DSM 2950: Pyrimidine metabolism
Organism: Blautia producta ATCC 27340 DSM 2950
6 reactions and 5 genes.
The model file names no subsystems; reactions are grouped by the subsystem or pathway that their identifiers have in BiGG, VMH, KEGG or MetaCyc, so a group may be only a fragment of its pathway.

1. DCMP deaminase (DCMPDA), EC 3.5.4.12
   DCMP + H+ + H2O ⇌ DUMP + Ammonium  (cytosol)
   Genes: GXM18_RS22625 [WP_018593731_1]

2. DCTP deaminase (DCTPD2), EC 3.5.4.13
   CTP + H+ + H2O → Ammonium + UTP  (cytosol)
   Genes: dcd [WP_018593605_1]

3. Nucleoside-triphosphatase (UTP) (NTP7), EC 3.6.1.5
   H2O + UTP → H+ + Phosphate + UDP  (cytosol)
   Genes: GXM18_RS11835 [WP_018593312_1]

4. Pyrimidine-nucleoside phosphorylase (cytosine) (PYNP1), EC 2.4.2.2
   Cytosine + Alpha-D-Ribose 1-phosphate → Cytidine + Phosphate  (cytosol)

5. ITP:cytidine 5'-phosphotransferase (ITCY), EC 2.7.1.48
   Cytidine + ITP → CMP + H+ + IDP  (cytosol)
   Genes: GXM18_RS09785 [WP_018595690_1]

6. Uridine kinase (ITP:Uridine) (URIK3), EC 2.7.1.48
   ITP + Uridine → H+ + IDP + UMP  (cytosol)
   Genes: GXM18_RS09785 [WP_018595690_1] or GXM18_RS00465 [WP_018597414_1]